EMBL GEMs Staphylococcus equorum KS1039: Sterol Biosynthesis
Organism: Staphylococcus equorum KS1039
6 reactions and 3 genes.
The model file names no subsystems; reactions are grouped by the subsystem or pathway that their identifiers have in BiGG, VMH, KEGG or MetaCyc, so a group may be only a fragment of its pathway.

1. Mevalonate kinase  atp (MEVK1), EC 2.7.1.36
   ATP + R Mevalonate => ADP + H+ + R 5 Phosphomevalonate  (cytosol)
   Genes: WP_056935322.1

2. Phosphomevalonate kinase (PMEVK), EC 2.7.4.2
   ATP + R 5 Phosphomevalonate => ADP + R 5 Diphosphomevalonate  (cytosol)
   Genes: WP_002508437.1

3. Diphosphomevalonate decarboxylase (DPMVD), EC 4.1.1.33
   ATP + R 5 Diphosphomevalonate => ADP + CO2 + Isopentenyl diphosphate + Phosphate  (cytosol)
   Genes: WP_002508438.1

4. Mevalonate kinase  ctp (MEVK2), EC 2.7.1.36
   CTP + R Mevalonate => CDP + H+ + R 5 Phosphomevalonate  (cytosol)
   Genes: WP_056935322.1

5. Mevalonate kinase  gtp (MEVK3), EC 2.7.1.36
   GTP + R Mevalonate => GDP + H+ + R 5 Phosphomevalonate  (cytosol)
   Genes: WP_056935322.1

6. Mevalonate kinase  utp (MEVK4), EC 2.7.1.36
   UTP + R Mevalonate => H+ + UDP + R 5 Phosphomevalonate  (cytosol)
   Genes: WP_056935322.1